Gut microbiome atlas model msp_0044: Exchange and demand reactions
Organism: Hungatella hathewayi 1 (metagenomic species pangenome msp_0044)
150 reactions.

Boundary reactions, boundary, both ways: Cl-; Cu2+; Mg; Ca2+; H2O; H2; Fe2+; fe3; L-Alanine; L-Arginine; L-Asparagine; L-Aspartate; L-Cysteine; L-Glutamate; L-Glutamine; L-Histidine; L-Isoleucine; L-Leucine; L-Lysine; L-Methionine; L-Phenylalanine; L-Threonine; L-Tryptophan; L-Tyrosine; L-Valine; Glycine; L-Proline; Mn2+; Co2+; Folate; H+; Zn2+; L-Serine.
Boundary reactions, boundary, enters the system: Sulfate; Phosphate; D-Glucose; Adenosine; AMP; Deoxyadenosine; Deoxycytidine; D-Ribose; Heme; HYXN; Inosine; LACT; L-Arabinose; Maltose; Niacin; Pyridoxal; Riboflavin; Sucrose; Thymidine; Thyminose; Uracil; Uridine; D-Arabinose; PAN; D-Fructose; D-Mannose; L-Rhamnose; beta D-Galactose; Starch; Melibiose; N2.
Boundary reactions, boundary, leaves the system: NH3; Biomass; Butyrate; D-Lactate; Ethanol; Formate; L-Lactate; Propionate; CO2; Acetate; Succinate; (S,S)-2,3-Butanediol; H2S; Acetaldehyde; Choline; Acetoacetate; Formaldehyde; Fumarate; indol; Isovaleric acid.
Boundary reactions, boundary, closed by default: Nitrite; O2; Allantoin; Amylotriose; BIOT; Cytidine; Cytosine; D-Alanine; Deoxyguanosine; Deoxyinosine; Deoxyuridine; D-Serine; GLUM; Glycerol; GSH; Guanine; Homocysteine; L-Inositol; Ornithine; PPi; XAN; 5'-Deoxyadenosine; BET; Calomide; Cbl; Citrate; Cys-Gly; Dulcose; Glycolaldehyde; Maltohexaose; Methanol; N-Acetyl-D-glucosamine; PM; Putrescine; Salicin; Sorbitol; Spermidine; Taurine; Thiamin; TRHL; Ursin; Oxidized glutathione; Adenine; Nicotinamide; 4-Hydroxybenzoate; D-Glutamate; N-Acetyl-D-mannosamine; Siroheme; Pimelate; Menaquinone 7; 2-Demethylmenaquinone 8; Menaquinone 8; Ubiquinone-8; ABEE; Neu5Ac; Nicotinamide ribonucleotide; 1,2-Diacyl-sn-glycerol dioctadecanoyl; Cholesterol; Oxalate; D-Mannitol; L-Fucose; Arabinan; Amylose; Melitose; H2O2; Sulfite.